One subsystem of Path2Models BMID000000140645, a genome-scale metabolic model of Bacillus pumilus (strain SAFR-032): 9 reactions and 5 genes.
The model assigns no subsystems; reactions are grouped by the KEGG pathway of their KEGG reaction, so a group may be only a fragment of its pathway. Arrows are two-way because the pipeline did not curate directions.

- CoA + OPC4-3-ketoacyl-CoA ⇌ acetyl-CoA(4-) + jasmonoyl-CoA in the intracellular. R07899 (EC 2.3.1.16), encoded by BPUM_RS14695. KEGG R07899.
- CoA + OPC6-3-ketoacyl-CoA ⇌ acetyl-CoA(4-) + OPC4-CoA in the intracellular. R07895 (EC 2.3.1.16), encoded by BPUM_RS14695. KEGG R07895.
- CoA + OPC8-3-ketoacyl-CoA ⇌ acetyl-CoA(4-) + OPC6-CoA in the intracellular. R07891 (EC 2.3.1.16), encoded by BPUM_RS14695. KEGG R07891.
- H2O + OPC4-trans-2-enoyl-CoA ⇌ OPC4-3-hydroxyacyl-CoA in the intracellular. R07897 (EC 4.2.1.17, 4.2.1.74), encoded by MetaCyc_GH6N_987_MONOMER or MetaCyc_GH6N_1836_MONOMER or MetaCyc_GH6N_2569_MONOMER. KEGG R07897.
- H(+) + NADH(2-) + OPC4-3-ketoacyl-CoA ⇌ OPC4-3-hydroxyacyl-CoA + NAD(+) in the intracellular. R07898 (EC 1.1.1.211, 1.1.1.35), encoded by MetaCyc_GH6N_3023_MONOMER. KEGG R07898.
- H(+) + NADH(2-) + OPC6-3-ketoacyl-CoA ⇌ OPC6-3-hydroxyacyl-CoA + NAD(+) in the intracellular. R07894 (EC 1.1.1.211, 1.1.1.35), encoded by MetaCyc_GH6N_3023_MONOMER. KEGG R07894.
- H2O + OPC6-trans-2-enoyl-CoA ⇌ OPC6-3-hydroxyacyl-CoA in the intracellular. R07893 (EC 4.2.1.17, 4.2.1.74), encoded by MetaCyc_GH6N_987_MONOMER or MetaCyc_GH6N_1836_MONOMER or MetaCyc_GH6N_2569_MONOMER. KEGG R07893.
- H(+) + NADH(2-) + OPC8-3-ketoacyl-CoA ⇌ OPC8-3-hydroxyacyl-CoA + NAD(+) in the intracellular. R07890 (EC 1.1.1.211, 1.1.1.35), encoded by MetaCyc_GH6N_3023_MONOMER. KEGG R07890.
- H2O + OPC8-trans-2-enoyl-CoA ⇌ OPC8-3-hydroxyacyl-CoA in the intracellular. R07889 (EC 4.2.1.17, 4.2.1.74), encoded by MetaCyc_GH6N_987_MONOMER or MetaCyc_GH6N_1836_MONOMER or MetaCyc_GH6N_2569_MONOMER. KEGG R07889.

Genes: BPUM_RS14695, MetaCyc_GH6N_987_MONOMER, MetaCyc_GH6N_1836_MONOMER, MetaCyc_GH6N_2569_MONOMER, MetaCyc_GH6N_3023_MONOMER

Subsystem: alpha-Linolenic acid metabolism